One subsystem of phaeogem Thalassiosira pseudonana, a genome-scale metabolic model of Thalassiosira pseudonana: 3 reactions and 3 genes.

1. Adenine aminohydrolase
   adenine + H+ + H2O → ammonium + hypoxanthine  (cytosol)
   Genes: THAPS_23371

2. xanthine phosphoribosyltransferase
   hypoxanthine + 5-phospho-α-D-ribose 1-diphosphate → IMP + diphosphate  (cytosol)
   Genes: THAPSDRAFT_269004

3. probable adenine phosphoribosyltransferase
   adenine + 5-phospho-α-D-ribose 1-diphosphate → AMP + diphosphate  (cytosol)
   Genes: (THAPS_18954) or (THAPSDRAFT_269004)

Genes: THAPS_23371, THAPS_18954, THAPSDRAFT_269004

Subsystem: adenine salvage